filtered-Reactions.tbl (DriesClose/Validation-PaRMMoSaHN): flavin biosynthesis III (fungi)
Organism: an organism or community that the file does not name
8 reactions and 5 genes.

1. GTP 7,8-8,9-dihydrolase (diphosphate-forming) (rxn00300_c0), EC 3.5.4.25
   3 H2O + GTP → PPi + 3 H+ + Formate + 2,5-Diamino-6-(5'-phosphoribosylamino)-4-pyrimidineone  (cytosol)
   Genes: HFBJIN_06875

2. 2,5-Diamino-6-hydroxy-4-(5-phosphoribosylamino)-pyrimidine 2-aminohydrolase (rxn02475_c0), EC 3.5.4.26
   H2O + H+ + 2,5-Diamino-6-(5'-phosphoribosylamino)-4-pyrimidineone → NH3 + 5-Amino-6--5-phosphoribosylaminouracil  (cytosol)
   Genes: HFBJIN_06865

3. D-ribulose 5-phosphate formate-lyase (L-3,4-dihydroxybutan-2-one 4-phosphate-forming) (rxn05040_c0), EC 4.1.99.12
   D-Ribulose5-phosphate → H+ + Formate + 3-4-dihydroxy-2-butanone4-phosphate  (cytosol)
   Genes: HFBJIN_06875

4. 5-amino-6-(D-ribitylamino)uracil butanedionetransferase (rxn03080_c0), EC 2.5.1.78
   4--1-D-Ribitylamino-5-aminouracil + 3-4-dihydroxy-2-butanone4-phosphate ⇌ 2 H2O + Phosphate + H+ + 6-7-Dimethyl-8--1-D-ribityllumazine  (cytosol)
   Genes: HFBJIN_06880

5. 6,7-Dimethyl-8-(1-D-ribityl)lumazine:6,7-dimethyl-8-(1-D-ribityl)lumazine 2,3-butanediyltransferase (rxn00048_c0), EC 2.5.1.9
   H+ + 2 6-7-Dimethyl-8--1-D-ribityllumazine → Riboflavin + 4--1-D-Ribitylamino-5-aminouracil  (cytosol)
   Genes: HFBJIN_06870

6. ATP:riboflavin 5'-phosphotransferase (rxn00392_c0), EC 2.7.1.26
   Riboflavin + ATP → H+ + ADP + FMN  (cytosol)
   Genes: HFBJIN_06775

7. ATP:FMN adenylyltransferase (rxn00122_c0), EC 2.7.7.2
   ATP + FMN ⇌ PPi + FAD  (cytosol)
   Genes: HFBJIN_06775

8. 2,5-diamino-6-ribitylamino-4(3H)-pyrimidinone 5'-phosphate deaminase (rxn10506_c0), EC 3.5.4.26
   H2O + H+ + 2,5-diamino-6-ribitylamino-4(3H)-pyrimidinone 5'-phosphate → NH3 + 5-Amino-6--5-phosphoribitylaminouracil  (cytosol)
   Genes: HFBJIN_06865